2676753.3 (emmamglass/bacterialvaginosis_interactions): Sphingolipid metabolism
Organism: Bifidobacteriaceae bacterium NR043
4 reactions and 3 genes.
The model file names no subsystems; reactions are grouped by the subsystem or pathway that their identifiers have in BiGG, VMH, KEGG or MetaCyc, so a group may be only a fragment of its pathway.
The model names genes by KEGG entries, such as vir:X953_15095. These are probably homologs, not this organism's own genes.

reaction | equation | compartment | EC | gene rule | PMID
Sulfatide sulfohydrolase | Sulfatide + H2O <-> Sulfate + Cerebroside + H+ | cytosol | 3.1.6.1, 3.1.6.8 | vir:X953_15095 | -
Acylneuraminyl hydrolase | 5-acetamido-3,5-dideoxy-D-glycero-beta-D-galacto-non-2-ulopyranosonate + Cerebroside <-> GM4 + H2O | cytosol | 3.2.1.18 | gvh:HMPREF9231_0063 | -
R06099 | LacCer + H2O <-> alpha-D-Galactose + Glucocerebroside | cytosol | 3.2.1.23 | bbf:BBB_0459 | -
3-oxosphinganine synthetase | L-Serine + H+ + Palmitoyl-CoA <-> CoA + CO2 + 3-Dehydrosphinganine | cytosol | 2.3.1.50 | - | -